# Phosphatidylcholine Biosynthesis PC(20:0/22:5(4Z,7Z,10Z,13Z,16Z)) (SMP0080724, PW081740)

Organism: Bos taurus
Category: Metabolite Pathway / Metabolic
Propagated by homology from SMP0014587

## Reactions and transport
1. PS(20:0/22:5(4Z,7Z,10Z,13Z,16Z)) => PE(20:0/22:5(4Z,7Z,10Z,13Z,16Z)) + Carbon dioxide; enzyme: Phosphatidylserine decarboxylase proenzyme, mitochondrial (PISD)
2. Transport: PE(20:0/22:5(4Z,7Z,10Z,13Z,16Z)) [Mitochondrial Inner Membrane] => PE(20:0/22:5(4Z,7Z,10Z,13Z,16Z)) [Mitochondrial membrane]
3. Transport: PE(20:0/22:5(4Z,7Z,10Z,13Z,16Z)) [Endoplasmic Reticulum Membrane] => PE(20:0/22:5(4Z,7Z,10Z,13Z,16Z)) [Mitochondrial membrane]
4. PE(20:0/22:5(4Z,7Z,10Z,13Z,16Z)) + S-Adenosylmethionine => S-Adenosylhomocysteine + PE-NMe(20:0/22:5(4Z,7Z,10Z,13Z,16Z)); enzyme: Phosphatidylethanolamine N-methyltransferase (PEMT)
5. PE-NMe(20:0/22:5(4Z,7Z,10Z,13Z,16Z)) + S-Adenosylmethionine => S-Adenosylhomocysteine + PE-NMe2(20:0/22:5(4Z,7Z,10Z,13Z,16Z)); enzyme: Phosphatidylethanolamine N-methyltransferase (PEMT); EC 2.1.1.71
6. PE-NMe2(20:0/22:5(4Z,7Z,10Z,13Z,16Z)) + S-Adenosylmethionine => PC(20:0/22:5(4Z,7Z,10Z,13Z,16Z)) + S-Adenosylhomocysteine; enzyme: Phosphatidylethanolamine N-methyltransferase (PEMT); EC 2.1.1.71
7. Transport: PC(20:0/22:5(4Z,7Z,10Z,13Z,16Z)) [Endoplasmic Reticulum Membrane] => PC(20:0/22:5(4Z,7Z,10Z,13Z,16Z)) [Mitochondrial membrane]
8. Ethanolamine + Adenosine triphosphate => Adenosine diphosphate + Hydrogen Ion + O-Phosphoethanolamine; enzyme: Choline kinase alpha (CHKA); EC 2.7.1.82
9. Cytidine triphosphate + O-Phosphoethanolamine => CDP-Ethanolamine + Pyrophosphate; enzyme: Ethanolamine-phosphate cytidylyltransferase (PCYT2); EC 2.7.7.14
10. DG(20:0/22:5(4Z,7Z,10Z,13Z,16Z)/0:0) + CDP-Ethanolamine => Cytidine monophosphate + PE(20:0/22:5(4Z,7Z,10Z,13Z,16Z)); enzyme: Ethanolaminephosphotransferase 1 (SELENOI)
11. Choline + Adenosine triphosphate => Adenosine diphosphate + Phosphorylcholine; enzyme: Choline kinase alpha (CHKA)
12. Cytidine triphosphate + Phosphorylcholine => CDP-Choline + Pyrophosphate; enzyme: Ethanolamine-phosphate cytidylyltransferase (PCYT2); EC 2.7.7.15
13. DG(20:0/22:5(4Z,7Z,10Z,13Z,16Z)/0:0) + CDP-Choline => Cytidine monophosphate + PC(20:0/22:5(4Z,7Z,10Z,13Z,16Z)) + Hydrogen Ion; enzyme: Ethanolaminephosphotransferase 1 (SELENOI)

## Proteins
Phosphatidylethanolamine N-methyltransferase (PEMT, Q7YRH6); Phosphatidylserine decarboxylase proenzyme, mitochondrial (PISD, Q58DH2); Ethanolamine-phosphate cytidylyltransferase (PCYT2, Q5EA75); Choline kinase alpha (CHKA, F1MI39); Ethanolaminephosphotransferase 1 (SELENOI, Q17QM4)

## Metabolites
Adenosine diphosphate; Adenosine triphosphate; CDP-Choline; CDP-Ethanolamine; Carbon dioxide; Choline; Cytidine monophosphate; Cytidine triphosphate; DG(20:0/22:5(4Z,7Z,10Z,13Z,16Z)/0:0); Ethanolamine; Hydrogen Ion; O-Phosphoethanolamine; PC(20:0/22:5(4Z,7Z,10Z,13Z,16Z)); PE(20:0/22:5(4Z,7Z,10Z,13Z,16Z)); PE-NMe(20:0/22:5(4Z,7Z,10Z,13Z,16Z)); PE-NMe2(20:0/22:5(4Z,7Z,10Z,13Z,16Z)); PS(20:0/22:5(4Z,7Z,10Z,13Z,16Z)); Phosphorylcholine; Pyrophosphate; S-Adenosylhomocysteine; S-Adenosylmethionine

## Description
Phosphatidylcholines (PC) are a class of phospholipids that incorporate a phosphocholine headgroup into a diacylglycerol backbone. They are the most abundant phospholipid in eukaryotic cell membranes and has both structural and signalling roles. In eukaryotes, there exist two phosphatidylcholine biosynthesis pathways: the Kennedy pathway and the methylation pathway. The Kennedy pathway begins with the direct phosphorylation of free choline into phosphocholine followed by conversion into CDP-choline and subsequently phosphatidylcholine. It is the major synthesis route in animals. The methylation pathway involves the 3 successive methylations of phosphatidylethanolamine to form phosphatidylcholine. The first reaction of the Kennedy pathway involves the cytosol-localized enzyme choline/ethanolamine kinase catalyzing the conversion of choline into phosphocholine. Second, choline-phosphate cytidylyltransferase, localized to the endoplasmic reticulum membrane, catalyzes the conversion of phosphocholine to CDP-choline. Last, choline/ethanolaminephosphotransferase catalyzes phosphatidylcholine biosynthesis from CDP-choline. It requires either magnesium or manganese ions as cofactors. A parallel Kennedy pathway forms phosphatidylethanolamine from ethanolamine - the only difference being a different enzyme, ethanolamine-phosphate cytidylyltransferase, catalyzing the second step. Phosphatidylethanolamine is also synthesized from phosphatidylserine in the mitochondrial membrane by phosphatidylserine decarboxylase. Phosphatidylethanolamine funnels into the methylation pathway in which phosphatidylethanolamine N-methyltransferase (PEMT) then catalyzes three sequential N-methylation steps to convert phosphatidylethanolamine to phosphatidylcholine. PEMT uses S-adenosyl-L-methionine as a methyl donor.

## References
PMID 16305752, PMID 19393038, PMID 6859873